Nicotinate and nicotinamide metabolism in Saccharomyces cerevisiae S288C
Subsystem of Model Exported from COBRA Toolbox (hongzhonglu/yeast_GEM_multi_omics_analysis), a genome-scale metabolic model of Saccharomyces cerevisiae S288C. It holds 16 reactions and 16 genes.

1. NAD kinase
   ATP + NAD => ADP + H+ + NADP(+)  (cytoplasm)
   Genes: YEF1 [YEL041W] or UTR1 [YJR049C]

2. NAD kinase
   ATP + NAD => ADP + H+ + NADP(+)  (cytoplasm)
   Genes: YEF1 [YEL041W] or UTR1 [YJR049C] or POS5 [YPL188W]

3. NAD nucleosidase nuclear
   H2O + NAD => ADP-ribose + H+ + nicotinamide  (cytoplasm)
   Genes: SIR2 [YDL042C] or HST4 [YDR191W] or HST1 [YOL068C] or HST3 [YOR025W] or HST2 [YPL015C]

4. NAD synthase
   ATP + deamido-NAD(+) + H2O + L-glutamine <=> AMP + diphosphate + H+ + L-glutamate + NAD  (cytoplasm)
   Genes: QNS1 [YHR074W]

5. NADH kinase
   ATP + NADH => ADP + H+ + NADPH  (cytoplasm)
   Genes: YEF1 [YEL041W] or UTR1 [YJR049C]

6. NADH kinase mitochondrial
   ATP + NADH => ADP + H+ + NADPH  (cytoplasm)
   Genes: YEF1 [YEL041W] or UTR1 [YJR049C] or POS5 [YPL188W]

7. NAPRtase
   ATP + H+ + nicotinate + PRPP => ADP + diphosphate + nicotinic acid D-ribonucleotide + phosphate  (cytoplasm)
   Genes: NPT1 [YOR209C]

8. nicotinamidase
   H2O + nicotinamide => ammonium + nicotinate  (cytoplasm)
   Genes: PNC1 [YGL037C]

9. NAPRtase
   ATP + H+ + nicotinate + PRPP => ADP + diphosphate + nicotinic acid D-ribonucleotide + phosphate  (cytoplasm)
   Genes: NPT1 [YOR209C]

10. nicotinate-nucleotide adenylyltransferase
   ATP + H+ + nicotinic acid D-ribonucleotide => deamido-NAD(+) + diphosphate  (cytoplasm)
   Genes: NMA2 [YGR010W] or NMA1 [YLR328W]

11. NAD synthase
   ATP + deamido-NAD(+) + H2O + L-glutamine => AMP + diphosphate + H+ + L-glutamate + NAD  (cytoplasm)
   Genes: QNS1 [YHR074W]

12. nicotinamide N-methyltransferase
   nicotinamide + S-adenosyl-L-methionine => 1-methylnicotinamide + S-adenosyl-L-homocysteine  (cytoplasm)
   Genes: NNT1 [YLR285W]

13. nicotinamide-nucleotide adenylyltransferase
   ATP + H+ + NMN => diphosphate + NAD  (cytoplasm)
   Genes: POF1 [YCL047C] or NMA1 [YLR328W]

14. nicotinamide-nucleotide adenylyltransferase
   ATP + H+ + NMN => diphosphate + NAD  (cytoplasm)
   Genes: NMA2 [YGR010W] or NMA1 [YLR328W]

15. nicotinate-nucleotide diphosphorylase (carboxylating)
   2 H+ + PRPP + quinolinate => CO2 + diphosphate + nicotinic acid D-ribonucleotide  (cytoplasm)
   Genes: BNA6 [YFR047C]

16. nicotinate-nucleotide diphosphorylase (carboxylating)
   2 H+ + PRPP + quinolinate => CO2 + diphosphate + nicotinic acid D-ribonucleotide  (cytoplasm)
   Genes: BNA6 [YFR047C]

Genes: YEF1, UTR1, POS5, SIR2, HST4, HST1, HST3, HST2, QNS1, NPT1, PNC1, NNT1, POF1, NMA1, NMA2, BNA6